# Cardiolipin Biosynthesis CL(i-13:0/14:0/i-21:0/22:0) (SMP0677694)

Organism: Rattus norvegicus
Category: Metabolite Pathway / Metabolic
Propagated by homology from SMP0231625

## Description
Cardiolipin (CL) is an important component of the inner mitochondrial membrane where it constitutes about 20% of the total lipid composition. It is essential for the optimal function of numerous enzymes that are involved in mitochondrial energy metabolism (Wikipedia). Cardiolipin biosynthesis occurs mainly in the mitochondria, but there also exists an alternative synthesis route for CDP-diacylglycerol that takes place in the endoplasmic reticulum. This second route may supplement this pathway. All membrane-localized enzymes are coloured dark green in the image. First, dihydroxyacetone phosphate (or glycerone phosphate) from glycolysis is used by the cytosolic enzyme glycerol-3-phosphate dehydrogenase [NAD(+)] to synthesize sn-glycerol 3-phosphate. Second, the mitochondrial outer membrane enzyme glycerol-3-phosphate acyltransferase esterifies an acyl-group to the sn-1 position of sn-glycerol 3-phosphate to form 1-acyl-sn-glycerol 3-phosphate (lysophosphatidic acid or LPA). Third, the enzyme 1-acyl-sn-glycerol-3-phosphate acyltransferase converts LPA into phosphatidic acid (PA or 1,2-diacyl-sn-glycerol 3-phosphate) by esterifying an acyl-group to the sn-2 position of the glycerol backbone. PA is then transferred to the inner mitochondrial membrane to continue cardiolipin synthesis. Fourth, magnesium-dependent phosphatidate cytidylyltransferase catalyzes the conversion of PA into CDP-diacylglycerol. Fifth, CDP-diacylglycerol--glycerol-3-phosphate 3-phosphatidyltransferase synthesizes phosphatidylglycerophosphate (PGP). Sixth, phosphatidylglycerophosphatase and protein-tyrosine phosphatase dephosphorylates PGP to form phosphatidylglycerol (PG). Last, cardiolipin synthase catalyzes the synthesis of cardiolipin by transferring a phosphatidyl group from a second CDP-diacylglycerol to PG. It requires a divalent metal cation cofactor.

## References
PMID 15057822, PMID 22673903, PMID 15489334, PMID 15632090